One subsystem of Coxiella_burnetii_RSA_493_SEED_model (yw595/SEED), a genome-scale metabolic model of Coxiella burnetii RSA 493: 6 reactions and 7 genes.

1. L-aspartate:L-glutamine amido-ligase (AMP-forming), EC 6.3.5.4
   H2O + ATP + L-Aspartate + L-Glutamine → PPi + AMP + L-Glutamate + L-Asparagine  (cytosol)
   Genes: (peg.795) or (peg.804)

2. L-Glutamate:ammonia ligase (ADP-forming), EC 6.3.1.2
   ATP + NH3 + L-Glutamate → ADP + Phosphate + L-Glutamine + H+  (cytosol)
   Genes: peg.481

3. L-Glutamate:ferredoxin oxidoreductase (transaminating), EC 1.4.7.1
   2 L-Glutamate + 2 Oxidizedferredoxin ⇌ 2-Oxoglutarate + L-Glutamine + 2 H+ + 2 Reducedferredoxin  (cytosol)
   Genes: peg.1142

4. L-Glutamate:NAD+ oxidoreductase (deaminating), EC 1.4.1.2
   H2O + NAD + L-Glutamate ⇌ NADH + NH3 + 2-Oxoglutarate + H+  (cytosol)
   Genes: peg.1165

5. L-Aspartate:2-oxoglutarate aminotransferase, EC 2.6.1.1
   2-Oxoglutarate + L-Aspartate ⇌ L-Glutamate + Oxaloacetate  (cytosol)
   Genes: peg.493

6. L-Glutamate racemase, EC 5.1.1.3
   L-Glutamate ⇌ D-Glutamate  (cytosol)
   Genes: peg.285

Subsystem: Glutamine, Glutamate, Aspartate and Asparagine Biosynthesis